One subsystem of AGORA2 Bacillus cereus IS845 00, a genome-scale metabolic model of Bacillus cereus IS845 00, version 2.01: 17 reactions and 26 genes.

1. 4-amino-5-hydroxymethyl-2-methylpyrimidine synthetase
   5-amino-1-(5-phospho-D-ribosyl)imidazole + H2O → 4-Amino-5-hydroxymethyl-2-methylpyrimidine + glycolaldehyde + 0.5 O2 + phosphate  (cytosol)
   Genes: IGS_RS06560

2. hydroxymethylpyrimidine kinase (ATP), EC 2.7.1.49
   4-Amino-5-hydroxymethyl-2-methylpyrimidine + ATP → 4-Amino-2-methyl-5-phosphomethylpyrimidine + ADP + H+  (cytosol)
   Genes: IGS_RS11710

3. phosphomethylpyrimidine kinase, EC 2.7.4.7
   4-Amino-2-methyl-5-phosphomethylpyrimidine + ATP → 2-Methyl-4-amino-5-hydroxymethylpyrimidine diphosphate + ADP  (cytosol)
   Genes: 1053214.3.2257_18.peg

4. thiamine-phosphate diphosphorylase, EC 2.5.1.3
   2-Methyl-4-amino-5-hydroxymethylpyrimidine diphosphate + 4-Methyl-5-(2-phosphoethyl)-thiazole + H+ → Diphosphate + Thiamin monophosphate  (cytosol)
   Genes: IGS_RS10030

5. thiamine-phosphate kinase, EC 2.7.4.16
   ATP + Thiamin monophosphate → ADP + Thiamine diphosphate  (cytosol)

6. Thiamin Pyrophosphatase, EC 3.6.1.-, 3.6.1.15
   H2O + Thiamine diphosphate → H+ + phosphate + Thiamin monophosphate  (cytosol)
   Genes: WP_000815941.1

7. Thiamine-phosphate diphosphorylase
   2-Methyl-4-amino-5-hydroxymethylpyrimidine diphosphate + 4-Methyl-5-[2-(phosphonooxy)ethyl]-1,3-thiazole-2-carboxylate + 2 H+ ⇌ CO2 + Diphosphate + Thiamin monophosphate  (cytosol)
   Genes: 1053214.3.1958_5.peg

8. 4-amino-2-methyl-5-phosphomethylpyrimidine synthetase
   5-amino-1-(5-phospho-D-ribosyl)imidazole + H2O + NAD+ → 4-Amino-2-methyl-5-phosphomethylpyrimidine + 2 Formate + 3 H+ + NADH  (cytosol)

9. 4-amino-2-methyl-5-phosphomethylpyrimidine synthetase
   5-amino-1-(5-phospho-D-ribosyl)imidazole + S-Adenosyl-L-methionine → 4-Amino-2-methyl-5-phosphomethylpyrimidine + carbon monoxide + 5-Deoxyadenosine + Formate + 2 H+ + L-methionine  (cytosol)
   Genes: 1053214.3.1303_16.peg

10. Glycine oxidase, EC 1.4.3.19
   Glycine + O2 → Hydrogen peroxide + Iminoglycine  (cytosol)
   Genes: 1053214.3.2253.peg

11. Thiazole synthase
   1-deoxy-D-xylulose 5-phosphate + Iminoglycine + Thiocarboxy-[ThiS protein] ⇌ 2-[(2R,5Z)-2-Carboxy-4-methylthiazol-5(2H)-ylidene]ethyl phosphate + 2 H2O + H+ + [ThiS protein]  (cytosol)
   Genes: 1053214.3.2255.peg

12. Glycine oxidase, EC 1.4.3.19, 1.4.3.3
   Glycine + H2O + O2 → glyoxylate + Hydrogen peroxide + Ammonium  (cytosol)
   Genes: WP_000335190.1 or IGS_RS11690

13. tRNA uracil 4-sulfurtransferase
   Adenylyl-[ThiS protein] + S-sulfanylcysteine-[IscS protein] + NADPH ⇌ AMP + HS-[IscS protein] + NADP+ + Thiocarboxy-[ThiS protein]  (cytosol)
   Genes: 1053214.3.711_15.peg

14. thiazole phosphate synthesis
   ATP + L-cysteine + 1-deoxy-D-xylulose 5-phosphate + L-tyrosine → 4-Hydroxy-benzyl alcohol + 4-Methyl-5-(2-phosphoethyl)-thiazole + L-alanine + AMP + CO2 + H2O + H+ + Diphosphate  (cytosol)
   Genes: IGS_RS11705 and (WP_000439906.1 or WP_000973746.1 or IGS_RS02505 or IGS_RS02340 or WP_001020761.1) and unknown genes and IGS_RS11700 and IGS_RS11695

15. Thiamin Pyrophosphokinase (Ec 2.7.6.2)
   ATP + Thiamin → AMP + H+ + Thiamine diphosphate  (cytosol)
   Genes: IGS_RS13450

16. thiaminase, EC 3.5.99.2
   H2O + Thiamin → 4-Amino-5-hydroxymethyl-2-methylpyrimidine + 4-Methyl-5-(2-hydroxyethyl)-thiazole + H+  (cytosol)
   Genes: IGS_RS19450 or (WP_001024206.1 or IGS_RS00620)

17. hydroxyethylthiazole kinase, EC 2.7.1.50
   4-Methyl-5-(2-hydroxyethyl)-thiazole + ATP → 4-Methyl-5-(2-phosphoethyl)-thiazole + ADP + H+  (cytosol)
   Genes: WP_001080178.1 or IGS_RS10025

Genes: IGS_RS06560, 1053214.3.1303_16.peg, 1053214.3.2255.peg, 1053214.3.2253.peg, WP_000335190.1, IGS_RS11690, WP_001080178.1, IGS_RS10025, IGS_RS11710, 1053214.3.2257_18.peg, WP_000815941.1, 1053214.3.711_15.peg, IGS_RS11705, WP_000439906.1, WP_000973746.1, IGS_RS02505, IGS_RS02340, WP_001020761.1, IGS_RS11700, IGS_RS11695, IGS_RS13450, IGS_RS19450, WP_001024206.1, IGS_RS00620, IGS_RS10030, 1053214.3.1958_5.peg

Subsystem: Thiamine metabolism